Model Exported from COBRA Toolbox (emilpaulitz/PCM): Tyrosine metabolism
Organism: an organism or community that the file does not name
7 reactions and 24 genes.

reaction | equation | compartment | EC | gene rule | PMID
1,2-benzenediol:oxygen oxidoreductase | O2, oxygen + 2 L-Tyrosine → 2 3,4-Dihydroxy-L-phenylalanine | chloroplast | 1.10.3.1, 1.14.18.1 | LOC113287664 or LOC113290244 or LOC113306281 or LOC113320211 or LOC113321283 or LOC113353825 | -
3,4-dihydroxy-L-phenylalanine:oxygen oxidoreductase | O2, oxygen + 2 3,4-Dihydroxy-L-phenylalanine → 2 H2O, water + 2 Dopaquinone | chloroplast | 1.10.3.1, 1.14.18.1 | LOC113287664 or LOC113290244 or LOC113306281 or LOC113320211 or LOC113321283 or LOC113353825 | -
L-Tyrosine,L-dopa:oxygen oxidoreductase | O2, oxygen + L-Tyrosine ⇌ H2O, water + Dopaquinone | chloroplast | 1.10.3.1, 1.14.18.1 | LOC113287664 or LOC113290244 or LOC113306281 or LOC113320211 or LOC113321283 or LOC113353825 | -
succinate-semialdehyde:NAD+ oxidoreductase | H2O, water + Nicotinamide adenine dinucleotide + Succinate semialdehyde → Nicotinamide adenine dinucleotide - reduced + H+, proton + Succinate | chloroplast | 1.2.1.16, 1.2.1.24 | Potri.016G102000 or Potri.010G174000 or Potri.008G081900 | -
4-hydroxyphenylethanol:NAD+ oxidoreductase | Nicotinamide adenine dinucleotide - reduced + H+, proton + 4-Hydroxyphenylacetaldehyde → Nicotinamide adenine dinucleotide + 4-Hydroxyphenylethanol | chloroplast | 1.1.1.90 | lcl_NC_039364.1_prot_XP_026402657.1_3439 or lcl_NC_039365.1_prot_XP_026407479.1_3555 | -
4-fumarylacetoacetate fumarylhydrolase | 2 H+, proton + Fumarate + Acetoacetate → H2O, water + 4-Fumarylacetoacetate | chloroplast | 3.7.1.2 | GRMZM2G177937_T02.CDS or GRMZM2G177937_T01.CDS or GRMZM2G177937_T03.CDS or GRMZM2G088305_T01.CDS or GRMZM2G029566_T02.CDS or GRMZM2G093359_T02.CDS or GRMZM2G029566_T01.CDS or GRMZM2G093359_T01.CDS or GRMZM2G029566_T03.CDS | -
rxn02771 | S-Adenosylmethionine + N-Methyltyramine → Adenosylhomocysteine + H+, proton + Hordenine | chloroplast | 2.1.1.- | lcl_NC_039366.1_prot_XP_026413033.1_3615 or lcl_NC_039366.1_prot_XP_026413034.1_3616 or lcl_NC_039368.1_prot_XP_026424196.1_1424 or lcl_NC_039368.1_prot_XP_026424197.1_1425 | -

Genes: LOC113287664, LOC113290244, LOC113306281, LOC113320211, LOC113321283, LOC113353825, lcl_NC_039366.1_prot_XP_026413033.1_3615, lcl_NC_039366.1_prot_XP_026413034.1_3616, lcl_NC_039368.1_prot_XP_026424196.1_1424, lcl_NC_039368.1_prot_XP_026424197.1_1425, lcl_NC_039364.1_prot_XP_026402657.1_3439, lcl_NC_039365.1_prot_XP_026407479.1_3555, GRMZM2G177937_T02.CDS, GRMZM2G177937_T01.CDS, GRMZM2G177937_T03.CDS, GRMZM2G088305_T01.CDS, GRMZM2G029566_T02.CDS, GRMZM2G093359_T02.CDS, GRMZM2G029566_T01.CDS, GRMZM2G093359_T01.CDS, GRMZM2G029566_T03.CDS, Potri.016G102000, Potri.010G174000, Potri.008G081900